# Thiamine metabolism - Chryseobacterium sp. PMSZPI
KEGG pathway chrr00730
Organism: Chryseobacterium sp. PMSZPI (Prokaryotes > Bacteria > Bacteroidota > Chryseobacterium)
The steps and any description are KEGG's general ones. This genome's genes are matched to them by orthology.
Only part of this genome's gene assignments is listed here.
Class: Metabolism > Metabolism of cofactors and vitamins

[Reactions]
* L-Tyrosine => Iminoglycine. L-Tyrosine + S-Adenosyl-L-methionine + Reduced acceptor <=> Iminoglycine + 4-Cresol + 5'-Deoxyadenosine + L-Methionine + Acceptor (R10246, EC 4.1.99.19). Catalysed by 2-iminoacetate synthase: thiH (ACL0VS_07705).
* Aminoimidazole ribotide => 4-Amino-2-methyl-5-(phosphooxymethyl)pyrimidine. Aminoimidazole ribotide + S-Adenosyl-L-methionine <=> 4-Amino-2-methyl-5-(phosphooxymethyl)pyrimidine + 5'-Deoxyadenosine + L-Methionine + Formate + CO (R03472, EC 4.1.99.17). Catalysed by phosphomethylpyrimidine synthase: thiC (ACL0VS_07730).
* Thiamin monophosphate => Thiamin diphosphate. ATP + Thiamin monophosphate <=> ADP + Thiamin diphosphate (R00617, EC 2.7.4.16). Catalysed by thiamine-monophosphate kinase: thiL (ACL0VS_09425).
* Thiamin monophosphate => Thiamine. Thiamin monophosphate + H2O <=> Thiamine + Orthophosphate (R02135, EC 3.1.3.1). Catalysed by alkaline phosphatase: ACL0VS_07080.
